Purine metabolism in Nostoc punctiforme (strain ATCC 29133 / PCC 73102)
Subsystem of Path2Models BMID000000140371, a genome-scale metabolic model of Nostoc punctiforme (strain ATCC 29133 / PCC 73102). It holds 92 reactions and 154 genes.
The model assigns no subsystems; reactions are grouped by the KEGG pathway of their KEGG reaction, so a group may be only a fragment of its pathway. Arrows are two-way because the pipeline did not curate directions.

1. ATP:pyruvate 2-O-phosphotransferase (MNXR4545_i), EC 2.7.1.40
   pyruvate + ATP ⇌ H(+) + ADP + phosphoenolpyruvate  (intracellular)
   Genes: Npun_F4277 or Npun_R0030 or Npun_R6278 or Npun_F0017 or Npun_F1309 or Npun_R6166 or MetaCyc_GJNP_30_MONOMER or MetaCyc_GJNP_4145_MONOMER
   KEGG R00200

2. GTP:pyruvate 2-O-phosphotransferase (MNXR59149_i), EC 2.7.1.40
   H(+) + pyruvate + GTP ⇌ H(+) + GDP(2-) + phosphoenolpyruvate  (intracellular)
   Genes: Npun_F4277 or Npun_R0030 or Npun_R6278
   KEGG R00430

3. IMP:L-aspartate ligase (GDP-forming) (MNXR54990_i), EC 6.3.4.4
   H(+) + IMP(2-) + L-aspartate(1-) + GTP ⇌ 2 H(+) + GDP(2-) + N(6)-(1,2-dicarboxylatoethyl)-AMP(4-) + phosphate  (intracellular)
   Genes: Npun_F0612 or MetaCyc_GJNP_595_MONOMER
   KEGG R01135

4. N6-(1,2-dicarboxyethyl)AMP AMP-lyase (fumarate-forming) (MNXR514_i), EC 4.3.2.2
   AMP + fumarate(2-) ⇌ N(6)-(1,2-dicarboxylatoethyl)-AMP(4-)  (intracellular)
   Genes: Npun_R2512 or MetaCyc_GJNP_2432_MONOMER
   KEGG R01083

5. ATP:GMP phosphotransferase (MNXR55568_i), EC 2.7.4.8
   H(+) + GMP(3-) + ATP ⇌ GDP(2-) + ADP  (intracellular)
   Genes: Npun_R3865 or MetaCyc_GJNP_3736_MONOMER
   KEGG R00332

6. polyribonucleotide:phosphate guanylyltransferase (MNXR59154_i), EC 2.7.7.8
   A 3'-phosphopolynucleotide + phosphate ⇌ GDP(2-) + A 3'-phosphopolynucleotide  (intracellular)
   Genes: Npun_R3625
   KEGG R00439

7. polyribonucleotide:phosphate adenylyltransferase (MNXR59152_i), EC 2.7.7.8
   A 3'-phosphopolynucleotide + phosphate ⇌ A 3'-phosphopolynucleotide + ADP  (intracellular)
   Genes: Npun_R3625
   KEGG R00437

8. ATP:polynucleotide adenylyltransferase (MNXR59150_i), EC 2.7.7.19, 2.7.7.48, 2.7.7.6
   ATP + A 3'-phosphopolynucleotide ⇌ diphosphate(3-) + A 3'-phosphopolynucleotide  (intracellular)
   Genes: Npun_F3405 or Npun_F4985 or Npun_F4986 or Npun_F4987 or Npun_R4366 or Npun_R6071
   KEGG R00435

9. GTP:RNA guanylyltransferase (DNA-directed) (MNXR59156_i), EC 2.7.7.48, 2.7.7.6
   A 3'-phosphopolynucleotide + GTP ⇌ diphosphate(3-) + A 3'-phosphopolynucleotide  (intracellular)
   Genes: Npun_F3405 or Npun_F4985 or Npun_F4986 or Npun_F4987 or Npun_R4366 or Npun_R6071
   KEGG R00441

10. 5-phosphoribosylamine:diphosphate phospho-alpha-D-ribosyltransferase (glutamate-amidating) (MNXR55597_i), EC 2.4.2.14
   H2O + L-glutamine zwitterion + 5-phosphoribosyl diphosphate ⇌ diphosphate(3-) + 5-phosphonato-D-ribosylaminium(1-) + L-glutamate  (intracellular)
   Genes: Npun_F0881 or MetaCyc_GJNP_860_MONOMER
   KEGG R01072

11. Xanthosine-5'-phosphate:L-glutamine amido-ligase (AMP-forming) (MNXR32727_i), EC 6.3.4.1, 6.3.5.2
   H2O + 5'-xanthylate(2-) + ATP + L-glutamine zwitterion ⇌ 2 H(+) + diphosphate(3-) + GMP(3-) + AMP + L-glutamate  (intracellular)
   Genes: Npun_R0710 or MetaCyc_GJNP_3433_MONOMER or MetaCyc_GJNP_693_MONOMER
   KEGG R01231

12. 5'-Phosphoribosylformylglycinamide:L-glutamine amido-ligase (ADP-forming) (MNXR55855_i), EC 6.3.5.3
   H2O + ATP + L-glutamine zwitterion + N(2)-formyl-N(1)-(5-phospho-D-ribosyl)glycinamide(2-) ⇌ H(+) + 2-(Formamido)-N1-(5-prime-phosphoribosyl)acetamidine + ADP + L-glutamate + phosphate  (intracellular)
   Genes: Npun_F0880 or Npun_F6582 or Npun_F6583 or MetaCyc_GJNP_6447_MONOMER or MetaCyc_GJNP_6448_MONOMER or MetaCyc_GJNP_859_MONOMER
   KEGG R04463

13. 2-(Formamido)-N1-(5-phosphoribosyl)acetamidine cyclo-ligase (ADP-forming) (MNXR55853_i), EC 6.3.3.1
   H(+) + ATP + 2-(Formamido)-N1-(5-prime-phosphoribosyl)acetamidine ⇌ H(+) + 5-amino-1-(5-phosphonato-D-ribosyl)imidazol-3-ium + ADP + phosphate  (intracellular)
   Genes: Npun_R6489 or MetaCyc_GJNP_6354_MONOMER
   KEGG R04208

14. 5-amino-1-(5-phospho-D-ribosyl)imidazole:carbon-dioxide ligase (ADP-forming) (MNXR590_i), EC 6.3.4.18
   2 H(+) + 5-carboxylatoamino-1-(5-O-phosphonato-D-ribosyl)imidazole(3-) + ADP + phosphate ⇌ ATP + 5-amino-1-(5-phosphonato-D-ribosyl)imidazol-3-ium + bicarbonate  (intracellular)
   Genes: Npun_R4072 or MetaCyc_GJNP_3941_MONOMER
   KEGG R07404

15. 1-(5-phospho-D-ribosyl)-5-amino-4-imidazolecarboxylate carboxy-lyase (MNXR592_i), EC 4.1.1.21
   2 H(+) + 5-amino-1-(5-phosphonato-D-ribosyl)imidazole-4-carboxylate ⇌ CO(2) + 5-amino-1-(5-phosphonato-D-ribosyl)imidazol-3-ium  (intracellular)
   Genes: MetaCyc_GJNP_5698_MONOMER or MetaCyc_GJNP_2743_MONOMER or MetaCyc_GJNP_3941_MONOMER or MetaCyc_GJNP_5142_MONOMER
   KEGG R04209

16. Urea amidohydrolase (MNXR5297_i), EC 3.5.1.5
   2 H(+) + urea + H2O ⇌ CO(2) + 2 NH4(+)  (intracellular)
   Genes: Npun_F0823 or Npun_F0824 or Npun_F0825 or MetaCyc_GJNP_802_MONOMER or MetaCyc_GJNP_803_MONOMER or MetaCyc_GJNP_804_MONOMER
   KEGG R00131

17. ATP:carbamate phosphotransferase (MNXR1064_i), EC 2.7.2.2
   2 H(+) + carbamoyl phosphate(2-) + ADP ⇌ CO(2) + NH4(+) + ATP  (intracellular)
   KEGG R00150

18. Deoxyadenosine aminohydrolase (MNXR1403_i), EC 3.5.4.17, 3.5.4.4
   H(+) + H2O + 2'-deoxyadenosine ⇌ NH4(+) + 2'-deoxyinosine  (intracellular)
   Genes: Npun_F2195 or Npun_F3248 or MetaCyc_GJNP_2133_MONOMER or MetaCyc_GJNP_3144_MONOMER
   KEGG R02556

19. Deoxyinosine:orthophosphate ribosyltransferase (MNXR4527_i), EC 2.4.2.1, 2.4.2.4
   hypoxanthine + 2-deoxy-alpha-D-ribose 1-phosphate(2-) ⇌ phosphate + 2'-deoxyinosine  (intracellular)
   KEGG R02748

20. Adenosine aminohydrolase (MNXR466_i), EC 3.5.4.4
   H(+) + H2O + adenosine ⇌ NH4(+) + inosine  (intracellular)
   Genes: Npun_F2195 or Npun_F3248 or MetaCyc_GJNP_2133_MONOMER or MetaCyc_GJNP_3144_MONOMER
   KEGG R01560

21. Inosine 5'-monophosphate phosphohydrolase (MNXR3873_i), EC 3.1.3.1, 3.1.3.31, 3.1.3.5
   inosine + phosphate ⇌ IMP(2-) + H2O  (intracellular)
   Genes: Npun_F0941 or Npun_R1763
   KEGG R01126

22. IMP:NAD+ oxidoreductase (MNXR3100_i), EC 1.1.1.205
   H(+) + NADH(2-) + 5'-xanthylate(2-) ⇌ IMP(2-) + H2O + NAD(+)  (intracellular)
   Genes: Npun_R5588 or MetaCyc_GJNP_5663_MONOMER
   KEGG R01130

23. Inosine 5'-triphosphate pyrophosphohydrolase (MNXR3904_i), EC 3.6.1.-, 3.6.1.19, 3.6.1.8
   H2O + ITP(3-) ⇌ H(+) + diphosphate(3-) + IMP(2-)  (intracellular)
   Genes: Npun_R2716 or Npun_R4467
   KEGG R00720

24. IMP 1,2-hydrolase (decyclizing) (MNXR3099_i), EC 2.1.2.3, 3.5.4.10
   IMP(2-) + H2O ⇌ 5-formamido-1-(5-phospho-D-ribosyl)imidazole-4-carboxamide(2-)  (intracellular)
   Genes: Npun_R6316 or MetaCyc_GJNP_6182_MONOMER
   KEGG R01127

25. 10-Formyltetrahydrofolate:5'-phosphoribosyl-5-amino-4-imidazolecarboxamide formyltransferase (MNXR588_i), EC 2.1.2.3
   10-formyltetrahydrofolate(2-) + 5-amino-1-(5-phospho-D-ribosyl)imidazole-4-carboxamide(2-) ⇌ 5-formamido-1-(5-phospho-D-ribosyl)imidazole-4-carboxamide(2-) + (6S)-5,6,7,8-tetrahydrofolate  (intracellular)
   Genes: Npun_R6316 or Npun_F2808 or Npun_F3274 or MetaCyc_GJNP_6182_MONOMER
   KEGG R04560

26. 5-formaminoimidazole-4-carboxamide-1-beta-D-ribofuranosyl 5'-monophosphate synthetase (MNXR589_i), EC 6.3.4.-
   ATP + 5-amino-1-(5-phospho-D-ribosyl)imidazole-4-carboxamide(2-) + formate ⇌ 5-formamido-1-(5-phospho-D-ribosyl)imidazole-4-carboxamide(2-) + ADP + phosphate  (intracellular)
   Genes: Npun_R6316
   KEGG R06975

27. 10-Formyltetrahydrofolate:5'-phosphoribosylglycinamide formyltransferase (MNXR2551_i), EC 2.1.2.2
   H(+) + N(2)-formyl-N(1)-(5-phospho-D-ribosyl)glycinamide(2-) + (6S)-5,6,7,8-tetrahydrofolate ⇌ 10-formyltetrahydrofolate(2-) + N(1)-(5-phospho-D-ribosyl)glycinamide(1-)  (intracellular)
   Genes: Npun_F2808 or Npun_F3274 or Npun_R6316 or MetaCyc_GJNP_3169_MONOMER
   KEGG R04325

28. 5-Phospho-D-ribosylamine:glycine ligase (ADP-forming) (MNXR4421_i), EC 6.3.4.13
   H(+) + N(1)-(5-phospho-D-ribosyl)glycinamide(1-) + ADP + phosphate ⇌ glycine + ATP + 5-phosphonato-D-ribosylaminium(1-)  (intracellular)
   Genes: Npun_F2438 or MetaCyc_GJNP_2359_MONOMER
   KEGG R04144

29. inosine-5'-phosphate:NADP+ oxidoreductase (aminating) (MNXR2787_i), EC 1.6.6.8, 1.7.1.7
   2 H(+) + GMP(3-) + NADPH ⇌ IMP(2-) + NH4(+) + NADP(+)  (intracellular)
   Genes: MetaCyc_GJNP_5453_MONOMER
   KEGG R01134

30. Xanthosine-5'-phosphate:ammonia ligase (AMP-forming) (MNXR2788_i), EC 6.3.4.1, 6.3.5.2
   2 H(+) + diphosphate(3-) + GMP(3-) + AMP ⇌ NH4(+) + 5'-xanthylate(2-) + ATP  (intracellular)
   Genes: Npun_R0710 or MetaCyc_GJNP_693_MONOMER
   KEGG R01230

31. Guanine aminohydrolase (MNXR2844_i), EC 3.5.4.3
   H(+) + H2O + guanine ⇌ NH4(+) + 9H-xanthine  (intracellular)
   Genes: MetaCyc_GJNP_2208_MONOMER or MetaCyc_GJNP_2353_MONOMER or MetaCyc_GJNP_3784_MONOMER
   KEGG R01676

32. hypoxanthine:NAD+ oxidoreductase (MNXR3054_i), EC 1.1.1.204, 1.17.1.4
   H2O + hypoxanthine + NAD(+) ⇌ H(+) + NADH(2-) + 9H-xanthine  (intracellular)
   Genes: Npun_F2248 or Npun_F5026 or Npun_F5027 or Npun_F5028
   KEGG R01768

33. xanthine:NAD+ oxidoreductase (MNXR5348_i), EC 1.1.1.204, 1.17.1.4
   H(+) + NADH(2-) + 7,9-dihydro-1H-purine-2,6,8(3H)-trione ⇌ 9H-xanthine + H2O + NAD(+)  (intracellular)
   Genes: Npun_F2248 or Npun_F5026 or Npun_F5027 or Npun_F5028
   KEGG R02103

34. Xanthosine ribohydrolase (MNXR56361_i), EC 3.2.2.1
   H2O + xanthosine ⇌ 9H-xanthine + beta-D-ribose  (intracellular)
   Genes: Npun_R6607
   KEGG R02143

35. Adenosine ribohydrolase (MNXR56080_i), EC 3.2.2.1, 3.2.2.7, 3.2.2.8
   H2O + adenosine ⇌ adenine + beta-D-ribose  (intracellular)
   Genes: Npun_R6607
   KEGG R01245

36. Inosine ribohydrolase (MNXR56144_i), EC 3.2.2.1, 3.2.2.2, 3.2.2.8
   H2O + inosine ⇌ hypoxanthine + beta-D-ribose  (intracellular)
   Genes: Npun_R6607
   KEGG R01770

37. Guanosine ribohydrolase (MNXR56161_i), EC 3.2.2.1, 3.2.2.2, 3.2.2.8
   H2O + guanosine ⇌ guanine + beta-D-ribose  (intracellular)
   Genes: Npun_R6607
   KEGG R01677

38. GMP:diphosphate 5-phospho-alpha-D-ribosyltransferase (MNXR55611_i), EC 2.4.2.22, 2.4.2.7, 2.4.2.8
   guanine + 5-phosphoribosyl diphosphate ⇌ diphosphate(3-) + GMP(3-)  (intracellular)
   Genes: Npun_R0884
   KEGG R01229

39. Guanosine 5'-monophosphate phosphohydrolase (MNXR3882_i), EC 3.1.3.1, 3.1.3.2, 3.1.3.25, 3.1.3.31, 3.1.3.5, 3.1.3.6, 3.6.1.11
   guanosine + phosphate ⇌ GMP(3-) + H2O  (intracellular)
   Genes: Npun_F0941 or Npun_R1763
   KEGG R01227

40. GTP diphosphohydrolase (diphosphate-forming) (MNXR3897_i), EC 3.5.4.25, 3.6.1.19, 3.6.1.55, 3.6.1.8, 3.6.1.9
   H2O + GTP ⇌ H(+) + diphosphate(3-) + GMP(3-)  (intracellular)
   Genes: Npun_R2716 or Npun_R4467
   KEGG R00426

41. ATP diphosphate-lyase (cyclizing; 3',5'-cyclic-AMP-forming) (MNXR485_i), EC 4.6.1.1
   ATP ⇌ diphosphate(3-) + 3',5'-cyclic AMP(1-)  (intracellular)
   Genes: Npun_F2925 or Npun_F5680 or Npun_R0352 or Npun_R1313 or Npun_R4632 or MetaCyc_GJNP_2621_MONOMER or MetaCyc_GJNP_345_MONOMER or MetaCyc_GJNP_876_MONOMER or MetaCyc_GJNP_1291_MONOMER or MetaCyc_GJNP_4507_MONOMER
   KEGG R00089

42. Deoxyadenosine 5'-triphosphate:DNA deoxynucleotidyltransferase (DNA-directed) (MNXR14582_i), EC 2.7.7.7
   diphosphate(3-) + DNA ⇌ dATP + DNA  (intracellular)
   Genes: Npun_F4117 or Npun_F4123 or Npun_F4872 or Npun_F5684 or Npun_F6197 or Npun_F6434 or Npun_R0034
   KEGG R00375

43. ATP:dADP phosphotransferase (MNXR55765_i), EC 2.7.4.6
   ATP + dADP ⇌ dATP + ADP  (intracellular)
   Genes: Npun_R6278 or Npun_F4277 or Npun_R0030 or MetaCyc_GJNP_6147_MONOMER
   KEGG R01137

44. dATP:pyruvate 2-O-phosphotransferase (MNXR59224_i), EC 2.7.1.40
   pyruvate + dATP ⇌ H(+) + dADP + phosphoenolpyruvate  (intracellular)
   Genes: Npun_F4277 or Npun_R0030 or Npun_R6278
   KEGG R01138

45. ATP:dAMP phosphotransferase (MNXR55198_i), EC 2.7.4.11, 2.7.4.3
   dADP + ADP ⇌ ATP + dAMP  (intracellular)
   Genes: Npun_R2522 or Npun_R4371
   KEGG R01547

46. 2'-Deoxyadenosine 5'-monophosphate phosphohydrolase (MNXR3879_i), EC 3.1.3.5
   H2O + dAMP ⇌ 2'-deoxyadenosine + phosphate  (intracellular)
   Genes: Npun_F0941 or Npun_R1763
   KEGG R02088

47. ATP:deoxyadenosine 5'-phosphotransferase (MNXR1405_i), EC 2.7.1.74, 2.7.1.76
   H(+) + dAMP + ADP ⇌ ATP + 2'-deoxyadenosine  (intracellular)
   Genes: Npun_F0941 or Npun_R1763
   KEGG R02089

48. Deoxyadenosine:orthophosphate ribosyltransferase (MNXR4523_i), EC 2.4.2.1, 2.4.2.4
   adenine + 2-deoxy-alpha-D-ribose 1-phosphate(2-) ⇌ 2'-deoxyadenosine + phosphate  (intracellular)
   KEGG R02557

49. 2'-Deoxyadenosine 5'-diphosphate:oxidized-thioredoxin 2'-oxidoreductase (MNXR55886_i), EC 1.17.4.1
   thioredoxin + ADP ⇌ thioredoxin disulfide + H2O + dADP  (intracellular)
   KEGG R02017

50. 2'-Deoxyguanosine 5'-diphosphate:oxidized-thioredoxin 2'-oxidoreductase (MNXR55888_i), EC 1.17.4.1
   thioredoxin + GDP(2-) ⇌ thioredoxin disulfide + H2O + dGDP  (intracellular)
   KEGG R02019

51. ATP:dGMP phosphotransferase (MNXR55214_i), EC 2.7.4.12, 2.7.4.8
   dGDP + ADP ⇌ ATP + dGMP(2-)  (intracellular)
   Genes: Npun_R3865
   KEGG R02090

52. 2'-Deoxyguanosine 5'-monophosphate phosphohydrolase (MNXR3881_i), EC 3.1.3.2, 3.1.3.31, 3.1.3.5, 3.1.3.6, 3.6.1.11
   H2O + dGMP(2-) ⇌ 2'-deoxyguanosine + phosphate  (intracellular)
   Genes: Npun_F0941 or Npun_R1763
   KEGG R01968

53. ATP:deoxyguanosine 5'-phosphotransferase (MNXR1527_i), EC 2.7.1.113, 2.7.1.74
   H(+) + dGMP(2-) + ADP ⇌ ATP + 2'-deoxyguanosine  (intracellular)
   Genes: Npun_F0941 or Npun_R1763
   KEGG R01967

54. Deoxyguanosine:orthophosphate ribosyltransferase (MNXR4525_i), EC 2.4.2.1, 2.4.2.4
   guanine + 2-deoxy-alpha-D-ribose 1-phosphate(2-) ⇌ 2'-deoxyguanosine + phosphate  (intracellular)
   KEGG R01969

55. 2'-Deoxyguanosine 5'-triphosphate diphosphohydrolase (MNXR3894_i), EC 3.5.4.25, 3.6.1.-, 3.6.1.19, 3.6.1.23, 3.6.1.55, 3.6.1.56
   H2O + dGTP(3-) ⇌ H(+) + diphosphate(3-) + dGMP(2-)  (intracellular)
   Genes: Npun_R2716 or Npun_R4467
   KEGG R01855

56. AMP:diphosphate phospho-D-ribosyltransferase (MNXR54984_i), EC 2.4.2.7, 2.4.2.8
   adenine + 5-phosphoribosyl diphosphate ⇌ diphosphate(3-) + AMP  (intracellular)
   Genes: Npun_R0884 or MetaCyc_GJNP_863_MONOMER
   KEGG R00190

57. Deoxyguanosine 5'-triphosphate:DNA deoxynucleotidyltransferase (DNA-directed) (MNXR14583_i), EC 2.7.7.7
   diphosphate(3-) + DNA ⇌ dGTP(3-) + DNA  (intracellular)
   Genes: Npun_F4117 or Npun_F4123 or Npun_F4872 or Npun_F5684 or Npun_F6197 or Npun_F6434 or Npun_R0034
   KEGG R00376

58. ATP:dGDP phosphotransferase (MNXR55762_i), EC 2.7.4.6
   H(+) + ATP + dGDP ⇌ dGTP(3-) + ADP  (intracellular)
   Genes: Npun_R6278 or Npun_F4277 or Npun_R0030 or MetaCyc_GJNP_6147_MONOMER
   KEGG R01857

59. dGTP:pyruvate 2-O-phosphotransferase (MNXR59293_i), EC 2.7.1.40
   pyruvate + dGTP(3-) ⇌ H(+) + dGDP + phosphoenolpyruvate  (intracellular)
   Genes: Npun_F4277 or Npun_R0030 or Npun_R6278
   KEGG R01858

60. ATP:sulfate adenylyltransferase (MNXR4764_i), EC 2.7.7.4
   H(+) + ATP + sulfate ⇌ diphosphate(3-) + adenosine 5'-phosphosulfate  (intracellular)
   Genes: Npun_F5448 or MetaCyc_GJNP_953_MONOMER or MetaCyc_GJNP_3756_MONOMER or MetaCyc_GJNP_5313_MONOMER or MetaCyc_GJNP_5642_MONOMER
   KEGG R00529

61. APS:ATP adenylyltransferase (MNXR14853_i), EC 2.7.7.53
   P(1),P(4)-bis(5'-adenosyl) tetraphosphate(4-) + sulfate ⇌ adenosine 5'-phosphosulfate + ATP  (intracellular)
   Genes: Npun_F0728
   KEGG R01618

62. ATP:adenylylsulfate 3'-phosphotransferase (MNXR513_i), EC 2.7.1.25
   H(+) + 3'-phosphoadenosine-5'-phosphosulfate + ADP ⇌ adenosine 5'-phosphosulfate + ATP  (intracellular)
   Genes: Npun_R4678 or Npun_F2380 or MetaCyc_GJNP_4554_MONOMER
   KEGG R00509

63. XTP pyrophosphohydrolase (MNXR3896_i), EC 3.6.1.-, 3.6.1.19
   H(+) + diphosphate(3-) + 5'-xanthylate(2-) ⇌ XTP(3-) + H2O  (intracellular)
   Genes: Npun_R2716 or Npun_R4467
   KEGG R02720

64. 2'-Deoxyinosine-5'-triphosphate pyrophosphohydrolase (MNXR55792_i), EC 3.6.1.-, 3.6.1.19
   dITP + H2O ⇌ H(+) + diphosphate(3-) + dIMP  (intracellular)
   Genes: Npun_R2716 or Npun_R4467
   KEGG R03531

65. GTP diphosphate-lyase (cyclizing; 3',5'-cyclic-GMP-forming) (MNXR2843_i), EC 4.6.1.1, 4.6.1.2
   diphosphate(3-) + 3',5'-cyclic GMP(1-) ⇌ GTP  (intracellular)
   Genes: Npun_F2925 or Npun_F5680 or Npun_R0352 or Npun_R1313 or Npun_R4632 or MetaCyc_GJNP_1455_MONOMER or MetaCyc_GJNP_3466_MONOMER
   KEGG R00434

66. 1-(5'-Phosphoribosyl)-5-amino-4-imidazolecarboxamide:pyrophosphate phosphoribosyltransferase (MNXR54985_i), EC 2.4.2.7
   5-phosphoribosyl diphosphate + 5-amino-4-imidazolecarboxyamide ⇌ diphosphate(3-) + 5-amino-1-(5-phospho-D-ribosyl)imidazole-4-carboxamide(2-)  (intracellular)
   Genes: Npun_R0884
   KEGG R04378

67. 1-(5'-Phosphoribosyl)-5-amino-4-(N-succinocarboxamide)-imidazole AMP-lyase (MNXR515_i), EC 4.3.2.2
   (2S)-2-[5-amino-1-(5-O-phosphonato-beta-D-ribosyl)imidazole-4-carboxamido]succinate ⇌ 5-amino-1-(5-phospho-D-ribosyl)imidazole-4-carboxamide(2-) + fumarate(2-)  (intracellular)
   Genes: Npun_R2512 or MetaCyc_GJNP_2432_MONOMER
   KEGG R04559

68. guanosine-3',5'-bis(diphosphate) 3'-diphosphohydrolase (MNXR55843_i), EC 3.1.7.2
   H(+) + guanosine 3',5'-bis(diphosphate) + H2O ⇌ diphosphate(3-) + GDP(2-)  (intracellular)
   Genes: MetaCyc_GJNP_2552_MONOMER or MetaCyc_GJNP_5460_MONOMER
   KEGG R00336

69. ATP:GDP phosphotransferase (MNXR55757_i), EC 2.7.4.6, 2.7.4.8
   H(+) + GTP + ADP ⇌ ATP + GDP(2-)  (intracellular)
   Genes: Npun_R6278 or Npun_F4277 or Npun_R0030 or MetaCyc_GJNP_6147_MONOMER
   KEGG R00330

70. GTP phosphohydrolase (MNXR55786_i), EC 3.6.1.15, 3.6.1.3, 3.6.1.5, 3.6.5.-, 3.6.5.1, 3.6.5.2, 3.6.5.3, 3.6.5.4, 3.6.5.5, 3.6.5.6, 3.6.5.n1
   H(+) + H2O + GTP ⇌ H(+) + GDP(2-) + phosphate  (intracellular)
   Genes: MetaCyc_GJNP_3158_MONOMER or MetaCyc_GJNP_3640_MONOMER
   KEGG R00335

71. guanosine:phosphate alpha-D-ribosyltransferase (MNXR4524_i), EC 2.4.2.1, 2.4.2.15
   guanine + alpha-D-ribose 1-phosphate(2-) ⇌ guanosine + phosphate  (intracellular)
   KEGG R02147

72. Hypoxanthine:oxygen oxidoreductase (MNXR5351_i), EC 1.17.1.4, 1.17.3.2, 1.2.3.11
   H2O + hypoxanthine + dioxygen ⇌ 9H-xanthine + hydrogen peroxide  (intracellular)
   Genes: Npun_F2248 or Npun_F5026 or Npun_F5027 or Npun_F5028
   KEGG R01769

73. Xanthine:oxygen oxidoreductase (MNXR5352_i), EC 1.17.3.2
   hydrogen peroxide + 7,9-dihydro-1H-purine-2,6,8(3H)-trione ⇌ 9H-xanthine + H2O + dioxygen  (intracellular)
   Genes: Npun_F2248 or Npun_F5026 or Npun_F5027 or Npun_F5028
   KEGG R02107

74. Adenosine:phosphate alpha-D-ribosyltransferase (MNXR4522_i), EC 2.4.2.1, 2.4.2.28
   adenosine + phosphate ⇌ adenine + alpha-D-ribose 1-phosphate(2-)  (intracellular)
   Genes: Npun_R6607
   KEGG R01561

75. Xanthosine 5'-phosphate phosphohydrolase (MNXR3872_i), EC 3.1.3.5
   H2O + 5'-xanthylate(2-) ⇌ xanthosine + phosphate  (intracellular)
   Genes: Npun_F0941 or Npun_R1763
   KEGG R02719

76. ATP:D-ribose-5-phosphate diphosphotransferase (MNXR55861_i), EC 2.7.6.1
   H(+) + AMP + 5-phosphoribosyl diphosphate ⇌ ATP + D-ribose 5-phosphate  (intracellular)
   Genes: Npun_F2374 or MetaCyc_GJNP_2298_MONOMER
   KEGG R01049

77. ADP-ribose ribophosphohydrolase (MNXR54983_i), EC 3.6.1.-, 3.6.1.13, 3.6.1.21, 3.6.1.53
   H2O + ADP-D-ribose ⇌ 2 H(+) + AMP + D-ribose 5-phosphate  (intracellular)
   Genes: Npun_F4649 or MetaCyc_GJNP_4525_MONOMER or MetaCyc_GJNP_5682_MONOMER or MetaCyc_GJNP_5703_MONOMER
   KEGG R01054

78. 1-(5-Phosphoribosyl)-5-amino-4-carboxyimidazole:L-aspartate ligase (ADP-forming) (MNXR4425_i), EC 6.3.2.6
   H(+) + (2S)-2-[5-amino-1-(5-O-phosphonato-beta-D-ribosyl)imidazole-4-carboxamido]succinate + ADP + phosphate ⇌ ATP + L-aspartate(1-) + 5-amino-1-(5-phosphonato-D-ribosyl)imidazole-4-carboxylate  (intracellular)
   Genes: Npun_F2927 or MetaCyc_GJNP_2862_MONOMER
   KEGG R04591

79. 5-carboxyamino-1-(5-phospho-D-ribosyl)imidazole carboxymutase (MNXR591_i), EC 5.4.99.18
   5-amino-1-(5-phosphonato-D-ribosyl)imidazole-4-carboxylate ⇌ 5-carboxylatoamino-1-(5-O-phosphonato-D-ribosyl)imidazole(3-)  (intracellular)
   Genes: Npun_R5266 or MetaCyc_GJNP_5142_MONOMER
   KEGG R07405

80. ATP:ADP phosphatransferase (MNXR883_i), EC 2.4.2.12, 2.7.4.6, 3.6.4.10
   ATP + ADP ⇌ ATP + ADP  (intracellular)
   Genes: Npun_R6278 or Npun_F4277 or Npun_R0030
   KEGG R00124

81. ATP:AMP phosphotransferase (MNXR479_i), EC 2.7.4.3
   AMP + ATP ⇌ 2 ADP  (intracellular)
   Genes: Npun_R2522 or Npun_R4371 or MetaCyc_GJNP_2442_MONOMER or MetaCyc_GJNP_4239_MONOMER
   KEGG R00127

82. ATP:IDP phosphotransferase (MNXR55766_i), EC 2.7.4.6
   H(+) + ATP + IDP ⇌ ITP(3-) + ADP  (intracellular)
   Genes: Npun_R6278
   KEGG R00722

83. Allantoin amidohydrolase (MNXR55024_i), EC 3.5.2.5
   H2O + Allantoin ⇌ H(+) + allantoate  (intracellular)
   Genes: Npun_R5606 or MetaCyc_GJNP_5471_MONOMER
   KEGG R02424, R02425

84. Allantoate amidinohydrolase (MNXR665_i), EC 3.5.3.4
   H2O + allantoate ⇌ urea + (-)-ureidoglycolate  (intracellular)
   KEGG R02422

85. guanosine 3'-diphosphate 5'-triphosphate 5'-phosphohydrolase (MNXR55609_i), EC 3.6.1.11, 3.6.1.40
   2 H(+) + guanosine 3',5'-bis(diphosphate) + phosphate ⇌ H(+) + guanosine 3'-diphosphate 5'-triphosphate + H2O  (intracellular)
   Genes: Npun_R4665 or MetaCyc_GJNP_4541_MONOMER
   KEGG R03409

86. ATP:GTP 3'-diphosphotransferase (MNXR55610_i), EC 2.7.6.5
   H(+) + AMP + guanosine 3'-diphosphate 5'-triphosphate ⇌ ATP + GTP  (intracellular)
   Genes: Npun_F5595 or MetaCyc_GJNP_5460_MONOMER
   KEGG R00429

87. ATP:dIDP phosphotransferase (MNXR55758_i), EC 2.7.4.6
   dIDP + ATP ⇌ dITP + ADP  (intracellular)
   Genes: Npun_R6278
   KEGG R03530

88. ADP:ATP adenylyltransferase (MNXR886_i), EC 2.7.7.53
   H(+) + ATP + ADP ⇌ P(1),P(4)-bis(5'-adenosyl) tetraphosphate(4-) + phosphate  (intracellular)
   Genes: Npun_F0728 or MetaCyc_GJNP_711_MONOMER
   KEGG R00126

89. P1,P4-bis(5'-adenosyl)-tetraphosphate nucleotidebisphosphohydrolase (MNXR734_i), EC 3.6.1.41
   2 H(+) + 2 ADP ⇌ P(1),P(4)-bis(5'-adenosyl) tetraphosphate(4-) + H2O  (intracellular)
   Genes: MetaCyc_GJNP_4807_MONOMER
   KEGG R00125

90. ATP:adenosine 5'-phosphotransferase (MNXR486_i), EC 2.7.1.20, 2.7.1.74
   H(+) + AMP + ADP ⇌ adenosine + ATP  (intracellular)
   Genes: Npun_F0941 or Npun_R1763 or MetaCyc_GJNP_1921_MONOMER
   KEGG R00185

91. Adenosine 5'-monophosphate phosphohydrolase (MNXR3880_i), EC 3.1.3.1, 3.1.3.2, 3.1.3.31, 3.1.3.5, 3.1.3.6, 3.6.1.11, 3.6.1.5, 3.6.1.9
   adenosine + phosphate ⇌ AMP + H2O  (intracellular)
   Genes: Npun_F0941 or Npun_R1763
   KEGG R00183

92. ATP phosphohydrolase (MNXR892_i), EC 3.6.3.6
   H2O + ATP ⇌ H(+) + ADP + phosphate  (intracellular)
   Genes: MetaCyc_GJNP_4064_MONOMER or MetaCyc_GJNP_6843_MONOMER or MetaCyc_GJNP_6747_MONOMER or MetaCyc_GJNP_509_MONOMER or MetaCyc_GJNP_1332_MONOMER or MetaCyc_GJNP_1375_MONOMER or MetaCyc_GJNP_1545_MONOMER or MetaCyc_GJNP_1702_MONOMER or MetaCyc_GJNP_1966_MONOMER or MetaCyc_GJNP_2096_MONOMER or MetaCyc_GJNP_2729_MONOMER or MetaCyc_GJNP_3212_MONOMER or MetaCyc_GJNP_4755_MONOMER or MetaCyc_GJNP_923_MONOMER or MetaCyc_GJNP_2924_MONOMER or MetaCyc_GJNP_3343_MONOMER or MetaCyc_GJNP_3391_MONOMER or MetaCyc_GJNP_3449_MONOMER or MetaCyc_GJNP_4296_MONOMER or MetaCyc_GJNP_4312_MONOMER or MetaCyc_GJNP_4601_MONOMER or MetaCyc_GJNP_4702_MONOMER or MetaCyc_GJNP_5389_MONOMER or MetaCyc_GJNP_5390_MONOMER or MetaCyc_GJNP_5857_MONOMER or MetaCyc_GJNP_6223_MONOMER or MetaCyc_GJNP_4341_MONOMER
   KEGG R00086